AGORA2 Enterococcus faecalis B2687: Nucleotide interconversion
Organism: Enterococcus faecalis B2687
71 reactions and 37 genes.

reaction | equation | compartment | EC | gene rule | PMID
23PDE2: 2,3-Cyclic UMP 3-nucleotidohydrolase | 2,3-cyclic UMP(1-) + H2O -> 3-UMP(2-) + H+ | cytosol | 3.1.4.16 | SOK_RS20230 or SOK_RS06150 | -
23PDE4: 2,3-Cyclic CMP 3-nucleotidohydrolase | 2,3-Cyclic CMP + H2O -> 3-cmp + H+ | cytosol | 3.1.4.16 | SOK_RS20230 or SOK_RS06150 | -
23PDE7: 2,3-Cyclic AMP 3-nucleotidohydrolase | 2,3-Cyclic AMP + H2O -> 3-AMP(2-) + H+ | cytosol | 3.1.4.16 | SOK_RS06150 or SOK_RS20230 | -
23PDE9: 2,3-Cyclic GMP 3-nucleotidohydrolase | 2,3-Cyclic GMP + H2O -> 3-GMP + H+ | cytosol | 3.1.4.16 | SOK_RS06150 or SOK_RS20230 | -
ADK1: Adenylate Kinase | AMP + ATP <-> 2 ADP | cytosol | 2.7.4.3 | 1157389.3.531_17.peg | -
ADK2: adenylate kinase (Inorganic triphosphate) | AMP + triphosphate(5-) <-> ADP + Diphosphate | cytosol | 2.7.4.3 | SOK_RS06715 | -
ADK3: Adentylate Kinase (GTP) | AMP + GTP <-> ADP + GDP | cytosol | 2.7.4.10, 2.7.4.4 | 1157389.3.531_17.peg | -
ADNCYC: Adenylate Cyclase | ATP -> 3,5-cyclic AMP(1-) + Diphosphate | cytosol | 4.6.1.1 | SOK_RS19130 or SOK_RS19130 | -
ADPRDP: ADPribose Diphosphatase | ADPribose + H2O -> AMP + 2 H+ + alpha-D-Ribose 5-phosphate | cytosol | 3.6.1.13 | SOK_RS19245 | -
BPNT: 3, 5-Bisphosphate Nucleotidase | H2O + adenosine 3,5-bismonophosphate(4-) -> AMP + phosphate | cytosol | 3.1.3.7, 3.1.3.97 | - | -
CYTDK1: ATPcytidine 5-Phosphotransferase | ATP + Cytidine -> ADP + CMP + H+ | cytosol | 2.7.1.213, 2.7.1.48 | SOK_RS10640 | -
CYTDK2: cytidine kinase (GTP) | Cytidine + GTP -> CMP + GDP + H+ | cytosol | 2.7.1.213, 2.7.1.48 | SOK_RS10640 | -
CYTK1: Cytidylate Kinase (CMP) | ATP + CMP <-> ADP + CDP | cytosol | 2.7.4.14, 2.7.4.25 | SOK_RS14210 | -
ADK5: adenylate kinase (CTP) | AMP + CTP <-> ADP + CDP | cytosol | - | 1157389.3.531_17.peg | -
NDPK3: Nucleoside-Diphosphate Kinase (ATP:CDP) | ATP + CDP <-> ADP + CTP | cytosol | 2.7.4.6 | SOK_RS11650 | -
RNTR3: ribonucleoside-triphosphate reductase (CTP) | CTP + Reduced thioredoxin -> dCTP + H2O + Oxidized thioredoxin | cytosol | 1.17.4.2 | SOK_RS19500 | -
ADK8: adenylate kinase (dCTP) | AMP + dCTP <-> ADP + dCDP | cytosol | - | 1157389.3.531_17.peg | -
CYTK2: Cytidylate Kinase (dCMP) | ATP + dCMP <-> ADP + dCDP | cytosol | 2.7.4.13, 2.7.4.14, 2.7.4.25 | SOK_RS14210 | -
NDPK7: Nucleoside-Diphosphate Kinase (ATP:dCDP) | ATP + dCDP <-> ADP + dCTP | cytosol | 2.7.4.6 | SOK_RS11650 | -
RNDR3: Ribonucleoside-Diphosphate Reductase (CDP) | CDP + Reduced thioredoxin -> dCDP + H2O + Oxidized thioredoxin | cytosol | 1.17.4.1 | SOK_RS08780 and (SOK_RS13945 or SOK_RS08790) and SOK_RS08785 | -
DURIK1: Deoxyuridine Kinase (ATP:Deoxyuridine) | ATP + Deoxyuridine -> ADP + dUMP + H+ | cytosol | 2.7.1.145, 2.7.1.21 | SOK_RS18590 | -
TMDS: Thymidylate Synthase | dUMP + 5,10-Methylenetetrahydrofolate -> 7,8-Dihydrofolate + dTMP | cytosol | 2.1.1.45 | 1157389.3.1842_20.peg or 1157389.3.3269_20.peg | -
DTMPK: DTMP Kinase | ATP + dTMP -> ADP + dTDP | cytosol | 2.7.4.12, 2.7.4.13, 2.7.4.9 | SOK_RS19550 | -
ADK10: adenylate kinase (dTTP) | AMP + dTTP <-> ADP + dTDP | cytosol | - | 1157389.3.531_17.peg | -
NDPK4: Nucleoside-Diphosphate Kinase (ATP:dTDP) | ATP + dTDP <-> ADP + dTTP | cytosol | 2.7.4.6 | SOK_RS11650 | -
DURIPP: Deoxyuridine Phosphorylase | Deoxyuridine + phosphate <-> 2-Deoxy-D-ribose 1-phosphate + uracil | cytosol | 2.4.2.1, 2.4.2.2, 2.4.2.3, 2.4.2.4 | (SOK_RS06525 or SOK_RS06530) or SOK_RS06475 | -
INSH: Inosine hydrolase | H2O + Inosine -> Hypoxanthine + D-ribose | cytosol | 3.2.2.8 | SOK_RS15970 | -
HXAND: hypoxanthine dehydrogenase | H2O + Hypoxanthine + NAD+ -> H+ + NADH + Xanthine | cytosol | 1.17.1.4 | SOK_RS18660 or SOK_RS18660 | -
PUNP7: Purine-Nucleoside Phosphorylase (Xanthosine) | phosphate + xanthosine <-> alpha-D-Ribose 1-phosphate + Xanthine | cytosol | 2.4.2.-, 2.4.2.1 | SOK_RS06530 or SOK_RS06525 | -
PUNP1: Purine-Nucleoside Phosphorylase (Adenosine) | Adenosine + phosphate <-> Adenine + alpha-D-Ribose 1-phosphate | cytosol | 2.4.2.1 | SOK_RS06530 or SOK_RS06525 | -
ADD: adenine deaminase | Adenine + H2O + H+ -> Hypoxanthine + Ammonium | cytosol | 3.5.4.2 | SOK_RS12635 | -
NDPK1: Nucleoside-Diphosphate Kinase (ATP:GDP) | ATP + GDP <-> ADP + GTP | cytosol | 2.7.4.6 | SOK_RS11650 | -
NDPK2: Nucleoside-Diphosphate Kinase (ATP:UDP) | ATP + UDP <-> ADP + UTP | cytosol | 2.7.4.6 | 1157389.3.1323_16.peg | -
CTPS1: CTP Synthase (NH3) | ATP + Ammonium + UTP -> ADP + CTP + 2 H+ + phosphate | cytosol | 6.3.4.2 | SOK_RS12270 | -
CYTDK4: UTPcytidine 5-phosphotransferase | Cytidine + UTP -> CMP + H+ + UDP | cytosol | 2.7.1.48 | SOK_RS10640 | -
RNTR4: ribonucleoside-triphosphate reductase (UTP) | Reduced thioredoxin + UTP -> dUTP + H2O + Oxidized thioredoxin | cytosol | 1.17.4.2 | SOK_RS19500 | -
ADK11: adenylate kinase (dUTP) | AMP + dUTP <-> ADP + dUDP | cytosol | - | 1157389.3.531_17.peg | -
NDPK6: Nucleoside-Diphosphate Kinase (ATP:dUDP) | ATP + dUDP <-> ADP + dUTP | cytosol | 2.7.4.6 | SOK_RS11650 | -
UTPATPT: Uridine triphosphate:AMP phosphotransferase | AMP + UTP <-> ADP + UDP | cytosol | 2.7.4.10 | 1157389.3.531_17.peg | -
NTD7: 5-Nucleotidase (AMP) | AMP + H2O -> Adenosine + phosphate | cytosol | 3.1.3.5 | SOK_RS06150 | -
RNDR1: Ribonucleoside-Diphosphate Reductase (ADP) | ADP + Reduced thioredoxin -> dADP + H2O + Oxidized thioredoxin | cytosol | 1.17.4.1 | SOK_RS08780 and (SOK_RS13945 or SOK_RS08790) and SOK_RS08785 | -
ADK7: adenylate kinase (dATP) | AMP + dATP <-> ADP + dADP | cytosol | - | 1157389.3.531_17.peg | -
GK2: guanylate kinase (GMPdATP) | dATP + GMP <-> dADP + GDP | cytosol | 2.7.4.8 | SOK_RS18780 or SOK_RS04885 | -
NDPK8: Nucleoside-Diphosphate Kinase (ATP:dADP) | ATP + dADP <-> ADP + dATP | cytosol | 2.7.4.6 | SOK_RS11650 | -
r0345: ATP:AMP Phosphotransferase Ec:2.7.4.11 | ATP + dAMP(2-) <-> ADP + dADP | cytosol | 2.7.4.11 | SOK_RS06715 | -
RNDR2: Ribonucleoside-Diphosphate Reductase (GDP) | GDP + Reduced thioredoxin -> dGDP + H2O + Oxidized thioredoxin | cytosol | 1.17.4.1 | SOK_RS08780 and (SOK_RS13945 or SOK_RS08790) and SOK_RS08785 | -
ADK9: adenylate kinase (dGTP) | AMP + dGTP <-> ADP + dGDP | cytosol | - | 1157389.3.531_17.peg | -
DGK1: Deoxyguanylate Kinase (dGMP:ATP) | ATP + dGMP <-> ADP + dGDP | cytosol | 2.7.4.12, 2.7.4.13, 2.7.4.8 | SOK_RS18780 or SOK_RS04885 | -
NDPK5: Nucleoside-Diphosphate Kinase (ATP:dGDP) | ATP + dGDP <-> ADP + dGTP | cytosol | 2.7.4.6 | SOK_RS11650 | -
RNDR4: Ribonucleoside-Diphosphate Reductase (UDP) | Reduced thioredoxin + UDP -> dUDP + H2O + Oxidized thioredoxin | cytosol | 1.17.4.1 | SOK_RS08780 and SOK_RS08785 and (SOK_RS08790 or SOK_RS13945) | -
RNTR1: ribonucleoside-triphosphate reductase (ATP) | ATP + Reduced thioredoxin -> dATP + H2O + Oxidized thioredoxin | cytosol | 1.17.4.2 | SOK_RS19500 | -
RNTR2: ribonucleoside-triphosphate reductase (GTP) | GTP + Reduced thioredoxin -> dGTP + H2O + Oxidized thioredoxin | cytosol | 1.17.4.2 | SOK_RS19500 | -
SADT: Sulfate Adenylyltransferase | ATP + H+ + sulfate -> 5-adenylyl sulfate(2-) + Diphosphate | cytosol | 2.7.7.4 | 1157389.3.1605_11.peg | -
TMDK1: Thymidine Kinase (ATP:Thymidine) | ATP + Thymidine -> ADP + dTMP + H+ | cytosol | 2.7.1.145, 2.7.1.21 | SOK_RS18590 | -
URIDK1: uridylate kinase (UMP) | ATP + UMP -> ADP + UDP | cytosol | 2.7.4.22 | 1157389.3.2563_15.peg | -
ADSS: Adenylosuccinate Synthase | L-aspartate + GTP + IMP -> N6-(1,2-Dicarboxyethyl)-AMP + GDP + 2 H+ + phosphate | cytosol | 6.3.4.4 | 1157389.3.368.peg | -
CYTDK3: ITPcytidine 5-phosphotransferase | Cytidine + ITP(3-) -> CMP + H+ + IDP(3-) | cytosol | 2.7.4.14 | SOK_RS14210 | -
NDPK9: Nucleoside-Diphosphate Kinase (ATP:IDP) | ATP + IDP(3-) <-> ADP + ITP(3-) | cytosol | 2.7.4.6 | SOK_RS11650 | -
DADA: Deoxyadenosine Deaminase | 2-deoxyadenosine + H2O + H+ -> Deoxyinosine + Ammonium | cytosol | 3.5.4.4 | SOK_RS06465 | -
DADNK: Deoxyadenosine Kinase | ATP + 2-deoxyadenosine -> ADP + dAMP(2-) + H+ | cytosol | 2.7.1.145, 2.7.1.74, 2.7.1.76 | SOK_RS10250 and SOK_RS10250 | -
NTD6: 5-Nucleotidase (dAMP) | dAMP(2-) + H2O -> 2-deoxyadenosine + phosphate | cytosol | 3.1.3.5, 3.1.3.89 | SOK_RS06150 | -
GK1: Guanylate Kinase (GMP:ATP) | ATP + GMP <-> ADP + GDP | cytosol | 2.7.4.8 | SOK_RS18780 or SOK_RS04885 | -
GMPR: GMP Reductase | GMP + 2 H+ + NADPH -> IMP + NADP+ + Ammonium | cytosol | 1.7.1.7 | 1157389.3.2592.peg | -
IMPD: IMP Dehydrogenase | H2O + IMP + NAD+ -> H+ + NADH + Xanthosine 5-phosphate | cytosol | 1.1.1.205 | 1157389.3.2185_19.peg or 1157389.3.475_19.peg | -
GMPS2: GMP Synthase | ATP + L-glutamine + H2O + Xanthosine 5-phosphate -> AMP + L-glutamate + GMP + 2 H+ + Diphosphate | cytosol | 6.3.5.2 | 1157389.3.315_17.peg | -
NTD9: 5-Nucleotidase (GMP) | GMP + H2O -> Guanosine + phosphate | cytosol | 3.1.3.5 | SOK_RS06150 | -
GNNUC: Guanosine ribohydrolase | Guanosine + H2O -> Guanine + D-ribose | cytosol | 3.2.2.1 | SOK_RS15970 | -
NTD10: 5-Nucleotidase (XMP) | H2O + Xanthosine 5-phosphate -> phosphate + xanthosine | cytosol | 3.1.3.5 | SOK_RS06150 | -
XTSNH: Xanthosine hydrolase | H2O + xanthosine -> D-ribose + Xanthine | cytosol | 3.2.2.8 | SOK_RS15970 | -
NTD8: 5-Nucleotidase (dGMP) | dGMP + H2O -> Deoxyguanosine + phosphate | cytosol | 3.1.3.5, 3.1.3.89 | SOK_RS06150 | -
r0456: ATP:Deoxyguanosine 5-Phosphotransferase | ATP + Deoxyguanosine -> ADP + dGMP + H+ | cytosol | 2.7.1.113 | SOK_RS10250 and SOK_RS10250 | -